One subsystem of blankName (QuantitativeBiology/ai-hackathon-humangem), a genome-scale metabolic model of Homo sapiens: 16 reactions and 43 genes.

- 2 H+ + 2 NADPH + palmitoyl-CoA → CoA + hexadecanol + 2 NADP+ in the peroxisome. MAR00703 (EC 1.2.1.2), encoded by FAR2 or FAR1. PMID 15220348. Rhea 36316, 36315; MetaNetX MNXR124348.
- 1-palmitoyl-dihydroxyacetone-phosphate + hexadecanol → GO3P + H+ + palmitate in the peroxisome. MAR00706 (EC 2.3.1.42), encoded by GNPAT. PMID 10215861, 10692424, 10415121. MetaNetX MNXR124919.
- DHAP + palmitoyl-CoA → 1-palmitoyl-dihydroxyacetone-phosphate + CoA in the peroxisome. MAR00705 (EC 2.3.1.42), encoded by GNPAT. PMID 10215861, 9536089, 11237722, 8186247. Rhea 40716, 40715; MetaNetX MNXR125059.
- GO3P + H+ + NADPH → 1-hexadecylglycerol-3-phosphate + NADP+ in the cytosol. MAR00708 (EC 2.3.1.42), encoded by GNPAT. PMID 2335525. MetaNetX MNXR125518.
- 2-acyl-1-alkyl-sn-glycero-3-phosphate + H2O → 1-alkyl-2-acylglycerol + Pi in the cytosol. 1-Alkyl-2-acyl-sn-glycero-3-phosphate phosphohydrolase (EC 3.1.3.4), encoded by PLPP1 or LPIN2 or PLPPR2 or PLPPR4 or PLPPR3 or LPIN3 or LPIN1 or PLPP2 or PLPP5 or PLPP3 or PLPP4. Rhea 36239; KEGG R04162; MetaNetX MNXR108700.
- 1-alkyl-2-acylglycerol + CDP-choline → 1-radyl-2-acyl-sn-glycero-3-phosphocholine + CMP + H+ in the cytosol. MAR07600 (EC 2.7.8.2), encoded by CHPT1 or CEPT1. Rhea 36179; KEGG R07389; MetaNetX MNXR95531.
- 1-radyl-2-acyl-sn-glycero-3-phosphocholine + H2O → 1-organyl-2-lyso-sn-glycero-3-phosphocholine + H+ + fatty acid pool in the cytosol. plasmanylcholine 2-acylhydrolase (EC 3.1.1.4), encoded by PLA2G10 or PLA2G3 or PLA2G4C or PLA2G4A or PLA2G2D or PLA2G12A or PLA2G5 or PLA2G2F or PLA2G4D or PLB1 or PLA2G4F or PLA2G1B or PLAAT3 or PLA2G6 or PLA2G4E or PLA2G2A or PLA2G2E or PLA2G4B. Rhea 36231; KEGG R07387; MetaNetX MNXR111044.
- 1-organyl-2-lyso-sn-glycero-3-phosphocholine + acyl-CoA pool → 1-radyl-2-acyl-sn-glycero-3-phosphocholine + CoA in the cytosol. Acyl-CoA:1-alkyl-sn-glycero-3-phosphocholine O-acyltransferase (EC 2.3.1.23), encoded by LPCAT2 or LPCAT3 or LPCAT1 or LPCAT4. Rhea 23992; KEGG R03438; MetaNetX MNXR108170.
- 1-alkenyl-2-acylglycerol + CDP-ethanolamine ⇌ CMP + H+ + O-1-alk-1-enyl-2-acyl-sn-glycero-3-phosphoethanolamine in the cytosol. MAR07604 (EC 2.7.8.1), encoded by CEPT1 or SELENOI. Rhea 36215; KEGG R07384; MetaNetX MNXR111041.
- H2O + O-1-alk-1-enyl-2-acyl-sn-glycero-3-phosphoethanolamine → 1-(1-alkenyl)-sn-glycero-3-phosphoethanolamine + H+ + fatty acid pool in the cytosol. plasmenylethanolamine 2-acylhydrolase (EC 3.1.1.4), encoded by PLA2G10 or PLA2G3 or PLA2G4C or PLA2G4A or PLA2G2D or PLA2G12A or PLA2G5 or PLA2G2F or PLA2G4D or PLB1 or PLA2G4F or PLA2G1B or PLAAT3 or PLA2G6 or PLA2G4E or PLA2G2A or PLA2G2E or PLA2G4B. Rhea 36195; KEGG R07379; MetaNetX MNXR111036.
- 1-(1-alkenyl)-sn-glycero-3-phosphoethanolamine + acyl-CoA pool → CoA + O-1-alk-1-enyl-2-acyl-sn-glycero-3-phosphoethanolamine in the cytosol. Acyl-CoA:1-alkenylglycerophosphoethanolamine O-acyltransferase (EC 2.3.1.23), encoded by LPCAT2 or LPCAT3 or LPCAT1 or LPCAT4. Rhea 16245; KEGG R04413; MetaNetX MNXR108876.
- H2O + O-1-alk-1-enyl-2-acyl-sn-glycero-3-phosphoethanolamine → 2-acyl-1-(1-alkenyl)-sn-glycero-3-phosphate + ethanolamine + H+ in the cytosol. MAR07605 (EC 3.1.4.4), encoded by PLD1 or PLD2. KEGG R07385; MetaNetX MNXR111042.
- 1-(1-alkenyl)-sn-glycero-3-phosphoethanolamine + H2O → 1-(1-alkenyl)-sn-glycerol + ethanolamine-phosphate + H+ in the cytosol. Lysoplasmalogen ethanolamine phosphohydrolase (EC 3.1.4.38), encoded by ENPP6. Rhea 36199; KEGG R07380; MetaNetX MNXR111037.
- 1-(1-alkenyl)-sn-glycero-3-phosphoethanolamine + H+ + H2O → 1-(1-alkenyl)-sn-glycero-3-phosphate + ethanolamine in the cytosol. 1-(1-Alkenyl)-sn-glycero-3-phosphoethanolamine ethanolaminehydrolase (EC 3.1.4.39), encoded by ENPP2. Rhea 36203; KEGG R07388; MetaNetX MNXR111045.
- 1-alkyl-2-acetyl-sn-glycerol + CDP-choline ⇌ 2-acetyl-1-alkyl-sn-glycero-3-phosphocholine + CMP + H+ in the cytosol. CDP-choline:1-alkyl-2-acetylglycerol cholinephosphotransferase (EC 2.7.8.2), encoded by CHPT1 or CEPT1. Rhea 36183; KEGG R04321; MetaNetX MNXR108810.
- 2 H+ + 2 NADPH + acyl-CoA pool → CoA + 2 NADP+ + Hydroxy Alkyl Chain in the peroxisome. fatty acyl-CoA reduction, encoded by FAR2 or FAR1. MetaNetX MNXR112893.

Subsystem: Ether lipid metabolism